Path2Models BMID000000141712: Lipoic acid metabolism
Organism: Enterococcus faecium (strain Aus0004)
2 reactions and 1 gene.
The model assigns no subsystems; reactions are grouped by the KEGG pathway of their KEGG reaction, so a group may be only a fragment of its pathway. Arrows are two-way because the pipeline did not curate directions.

1. R07771, EC 2.7.7.63
   AMP + a [lipoyl-carrier protein] N6-lipoyl-L-lysine <=> lipoyl-AMP(1-) + apoprotein  (intracellular)
   Genes: EFAU004_00732

2. ATP:lipoate adenylyltransferase, EC 2.7.7.63
   H(+) + lipoate + ATP <=> diphosphate(3-) + lipoyl-AMP(1-)  (intracellular)
   Genes: EFAU004_00732